ModelinRefCondition_mgdg182_9_12_c (bgoli/cbmpy-dev): Glycolysis / Gluconeogenesis
Organism: an organism or community that the file does not name
22 reactions.
The model file names no subsystems; reactions are grouped by the subsystem or pathway that their identifiers have in BiGG, VMH, KEGG or MetaCyc, so a group may be only a fragment of its pathway.

reaction | equation | compartment | EC | gene rule | PMID
GLUK_syn: Glucokinase | ATP + D-Glucose -> ADP + H+ + D-Glucose 6-phosphate | cytosol | - | - | -
ENO: enolase | D-Glycerate 2-phosphate <-> H2O + Phosphoenolpyruvate | cytosol | 4.2.1.11 | - | -
PYK: pyruvate kinase | ADP + H+ + Phosphoenolpyruvate -> ATP + Pyruvate | cytosol | 2.7.1.40 | - | -
PDH: pyruvate dehydrogenase | NAD+ + CoA + Pyruvate -> NADH + CO2 + Acetyl-CoA | cytosol | 1.2.1, 1.2.1.51, 1.2.4.1 | - | -
PPS: phosphoenolpyruvate synthase | ATP + H2O + Pyruvate -> 2 H+ + Phosphate + AMP + Phosphoenolpyruvate | cytosol | 2.7.9.2 | - | -
POR_syn: Pyruvate-ferredoxin oxidoreductase | CoA + Pyruvate + 2 Oxidized ferredoxin -> H+ + CO2 + Acetyl-CoA + 2 Reduced ferredoxin | cytosol | 1.2.7.1, 1.2.7.11 | - | -
PGM: phosphoglycerate mutase | D-Glycerate 2-phosphate <-> 3-Phospho-D-glycerate | cytosol | 5.4.2.1, 5.4.2.11, 5.4.2.12 | - | -
PGK: phosphoglycerate kinase | ATP + 3-Phospho-D-glycerate <-> ADP + 3-Phospho-D-glyceroyl phosphate | cytosol | 2.7.2.3 | - | -
GAPDi_nadp: glyceraldehyde-3-phosphate dehydrogenase (NAD(P)+) (phosphorylating) | H+ + NADPH + 3-Phospho-D-glyceroyl phosphate -> NADP+ + Phosphate + Glyceraldehyde 3-phosphate | cytosol | 1.2.1.13, 1.2.1.59 | - | -
TPI: triose-phosphate isomerase | Dihydroxyacetone phosphate <-> Glyceraldehyde 3-phosphate | cytosol | 5.3.1.1 | - | -
FBA: fructose-bisphosphate aldolase | D-Fructose 1,6-bisphosphate <-> Glyceraldehyde 3-phosphate + Dihydroxyacetone phosphate | cytosol | 4.1.2.13 | - | -
DPGM: Diphosphoglyceromutase | 3-Phospho-D-glyceroyl phosphate <-> H+ + 2,3-Disphospho-D-glycerate | cytosol | 5.4.2.4 | - | -
HEX1: hexokinase (D-glucose_ATP) | ATP + D-Glucose -> ADP + D-Glucose 6-phosphate + H+ | cytosol | 2.7.1.1, 2.7.1.2 | - | -
PGI: Glucose-6-phosphate isomerase | D-Glucose 6-phosphate <-> D-Fructose 6-phosphate | cytosol | 5.3.1.9 | - | -
PFK: Phosphofructokinase | ATP + D-Fructose 6-phosphate -> ADP + H+ + D-Fructose 1,6-bisphosphate | cytosol | 2.7.1.11 | - | -
FBP: fructose-bisphosphatase | H2O + D-Fructose 1,6-bisphosphate -> Phosphate + D-Fructose 6-phosphate | cytosol | 3.1.3.11 | - | -
ALCD2y: alcohol dehydrogenase (ethanol, NADP) | NADP+ + Ethanol <-> H+ + NADPH + Acetaldehyde | cytosol | 1.1.1.1, 1.1.1.184, 1.1.1.2 | - | -
GLCP: glycogen phosphorylase | Phosphate + Glycogen -> D-Glucose 1-phosphate | cytosol | - | - | -
GLGC: glucose-1-phosphate adenylyltransferase | ATP + H+ + D-Glucose 1-phosphate -> Diphosphate + ADPglucose | cytosol | 2.7.7.27 | - | -
GLCS1: glycogen synthase (ADPGlc) | ADPglucose -> ADP + H+ + Glycogen | cytosol | 2.4.1.21 | - | -
GLBRAN2: 1,4-alpha-glucan branching enzyme (glycogen -> bglycogen) | Glycogen -> branching glycogen | cytosol | 2.4.1.18 | - | -
GLCP2: glycogen phosphorylase | Phosphate + branching glycogen -> D-Glucose 1-phosphate | cytosol | 2.4.1.1 | - | -